# Metabolic pathways - Chlamydia trachomatis L2b/Ams5 (part 1 of 3)
KEGG pathway ctlz01100
Organism: Chlamydia trachomatis L2b/Ams5 (Prokaryotes > Bacteria > Chlamydiota > Chlamydia)
Projected from a reference pathway through KEGG orthologs, so not all of it need apply to this organism.
Class: Pathway map

[Fatty acid biosynthesis, elongation (module M00083, complete in this genome)]
1) Acetyl-[acyl-carrier protein] + Malonyl-[acyl-carrier protein] <=> Acetoacetyl-[acp]. Acetyl-[acyl-carrier protein] + Malonyl-[acyl-carrier protein] <=> Acetoacetyl-[acp] + CO2 + Acyl-carrier protein (R04355, EC 2.3.1.179). Catalysed by 3-oxoacyl-[acyl-carrier-protein] synthase II: L2BAMS5_00819.
2) Acetoacetyl-[acp] <=> (3R)-3-Hydroxybutanoyl-[acyl-carrier protein]. (3R)-3-Hydroxybutanoyl-[acyl-carrier protein] + NADP+ <=> Acetoacetyl-[acp] + NADPH + H+ (R04533, EC 1.1.1.100). Catalysed by 3-oxoacyl-[acyl-carrier protein] reductase: L2BAMS5_00243.
3) (3R)-3-Hydroxybutanoyl-[acyl-carrier protein] <=> But-2-enoyl-[acyl-carrier protein]. (3R)-3-Hydroxybutanoyl-[acyl-carrier protein] <=> But-2-enoyl-[acyl-carrier protein] + H2O (R04428, EC 4.2.1.59). Catalysed by 3-hydroxyacyl-[acyl-carrier-protein] dehydratase: L2BAMS5_00559.
4) But-2-enoyl-[acyl-carrier protein] <=> Butyryl-[acp]. Butyryl-[acp] + NAD+ <=> But-2-enoyl-[acyl-carrier protein] + NADH + H+ (R04429, EC 1.3.1.9). Catalysed by enoyl-[acyl-carrier protein] reductase I: L2BAMS5_00105. Alternatively: Butyryl-[acp] + NADP+ <=> But-2-enoyl-[acyl-carrier protein] + NADPH + H+ (R04430, EC 1.3.1.10). Catalysed by enoyl-[acyl-carrier protein] reductase I: L2BAMS5_00105.
5) Butyryl-[acp] + Malonyl-[acyl-carrier protein] <=> 3-Oxohexanoyl-[acp]. Butyryl-[acp] + Malonyl-[acyl-carrier protein] <=> 3-Oxohexanoyl-[acp] + CO2 + Acyl-carrier protein (R04952, EC 2.3.1.179). Catalysed by 3-oxoacyl-[acyl-carrier-protein] synthase II: L2BAMS5_00819.
6) 3-Oxohexanoyl-[acp] <=> (3R)-3-Hydroxyhexanoyl-[acyl-carrier protein]. (3R)-3-Hydroxyhexanoyl-[acyl-carrier protein] + NADP+ <=> 3-Oxohexanoyl-[acp] + NADPH + H+ (R04953, EC 1.1.1.100). Catalysed by 3-oxoacyl-[acyl-carrier protein] reductase: L2BAMS5_00243.
7) (3R)-3-Hydroxyhexanoyl-[acyl-carrier protein] <=> trans-Hex-2-enoyl-[acp]. (3R)-3-Hydroxyhexanoyl-[acyl-carrier protein] <=> trans-Hex-2-enoyl-[acp] + H2O (R04954, EC 4.2.1.59). Catalysed by 3-hydroxyacyl-[acyl-carrier-protein] dehydratase: L2BAMS5_00559.
8) trans-Hex-2-enoyl-[acp] <=> Hexanoyl-[acp]. Hexanoyl-[acp] + NAD+ <=> trans-Hex-2-enoyl-[acp] + NADH + H+ (R04955, EC 1.3.1.9). Catalysed by enoyl-[acyl-carrier protein] reductase I: L2BAMS5_00105. Alternatively: Hexanoyl-[acp] + NADP+ <=> trans-Hex-2-enoyl-[acp] + NADPH + H+ (R04956, EC 1.3.1.10). Catalysed by enoyl-[acyl-carrier protein] reductase I: L2BAMS5_00105.
9) Hexanoyl-[acp] + Malonyl-[acyl-carrier protein] <=> 3-Oxooctanoyl-[acp]. Hexanoyl-[acp] + Malonyl-[acyl-carrier protein] <=> 3-Oxooctanoyl-[acp] + CO2 + Acyl-carrier protein (R04957, EC 2.3.1.179). Catalysed by 3-oxoacyl-[acyl-carrier-protein] synthase II: L2BAMS5_00819.
10) 3-Oxooctanoyl-[acp] <=> (3R)-3-Hydroxyoctanoyl-[acyl-carrier protein]. (3R)-3-Hydroxyoctanoyl-[acyl-carrier protein] + NADP+ <=> 3-Oxooctanoyl-[acp] + NADPH + H+ (R04536, EC 1.1.1.100). Catalysed by 3-oxoacyl-[acyl-carrier protein] reductase: L2BAMS5_00243.
11) (3R)-3-Hydroxyoctanoyl-[acyl-carrier protein] <=> trans-Oct-2-enoyl-[acp]. (3R)-3-Hydroxyoctanoyl-[acyl-carrier protein] <=> trans-Oct-2-enoyl-[acp] + H2O (R04537, EC 4.2.1.59). Catalysed by 3-hydroxyacyl-[acyl-carrier-protein] dehydratase: L2BAMS5_00559.
12) trans-Oct-2-enoyl-[acp] <=> Octanoyl-[acp]. Octanoyl-[acp] + NAD+ <=> trans-Oct-2-enoyl-[acp] + NADH + H+ (R04958, EC 1.3.1.9). Catalysed by enoyl-[acyl-carrier protein] reductase I: L2BAMS5_00105. Alternatively: Octanoyl-[acp] + NADP+ <=> trans-Oct-2-enoyl-[acp] + NADPH + H+ (R04959, EC 1.3.1.10). Catalysed by enoyl-[acyl-carrier protein] reductase I: L2BAMS5_00105.
13) Octanoyl-[acp] + Malonyl-[acyl-carrier protein] <=> 3-Oxodecanoyl-[acp]. Octanoyl-[acp] + Malonyl-[acyl-carrier protein] <=> 3-Oxodecanoyl-[acp] + CO2 + Acyl-carrier protein (R04960, EC 2.3.1.179). Catalysed by 3-oxoacyl-[acyl-carrier-protein] synthase II: L2BAMS5_00819.
14) 3-Oxodecanoyl-[acp] <=> (3R)-3-Hydroxydecanoyl-[acyl-carrier protein]. (3R)-3-Hydroxydecanoyl-[acyl-carrier protein] + NADP+ <=> 3-Oxodecanoyl-[acp] + NADPH (R04534, EC 1.1.1.100). Catalysed by 3-oxoacyl-[acyl-carrier protein] reductase: L2BAMS5_00243.
15) (3R)-3-Hydroxydecanoyl-[acyl-carrier protein] <=> trans-Dec-2-enoyl-[acp]. (3R)-3-Hydroxydecanoyl-[acyl-carrier protein] <=> trans-Dec-2-enoyl-[acp] + H2O (R04535, EC 4.2.1.59). Catalysed by 3-hydroxyacyl-[acyl-carrier-protein] dehydratase: L2BAMS5_00559.
16) trans-Dec-2-enoyl-[acp] <=> Decanoyl-[acp]. Decanoyl-[acp] + NAD+ <=> trans-Dec-2-enoyl-[acp] + NADH + H+ (R04961, EC 1.3.1.9). Catalysed by enoyl-[acyl-carrier protein] reductase I: L2BAMS5_00105. Alternatively: Decanoyl-[acp] + NADP+ <=> trans-Dec-2-enoyl-[acp] + NADPH + H+ (R04962, EC 1.3.1.10). Catalysed by enoyl-[acyl-carrier protein] reductase I: L2BAMS5_00105.
17) Decanoyl-[acp] + Malonyl-[acyl-carrier protein] <=> 3-Oxododecanoyl-[acp]. Decanoyl-[acp] + Malonyl-[acyl-carrier protein] <=> 3-Oxododecanoyl-[acp] + CO2 + Acyl-carrier protein (R04963, EC 2.3.1.179). Catalysed by 3-oxoacyl-[acyl-carrier-protein] synthase II: L2BAMS5_00819.
18) 3-Oxododecanoyl-[acp] <=> (3R)-3-Hydroxydodecanoyl-[acyl-carrier protein]. (3R)-3-Hydroxydodecanoyl-[acyl-carrier protein] + NADP+ <=> 3-Oxododecanoyl-[acp] + NADPH + H+ (R04964, EC 1.1.1.100). Catalysed by 3-oxoacyl-[acyl-carrier protein] reductase: L2BAMS5_00243.
19) (3R)-3-Hydroxydodecanoyl-[acyl-carrier protein] <=> trans-Dodec-2-enoyl-[acp]. (3R)-3-Hydroxydodecanoyl-[acyl-carrier protein] <=> trans-Dodec-2-enoyl-[acp] + H2O (R04965, EC 4.2.1.59). Catalysed by 3-hydroxyacyl-[acyl-carrier-protein] dehydratase: L2BAMS5_00559.
20) trans-Dodec-2-enoyl-[acp] <=> Dodecanoyl-[acyl-carrier protein]. Dodecanoyl-[acyl-carrier protein] + NAD+ <=> trans-Dodec-2-enoyl-[acp] + NADH + H+ (R04724, EC 1.3.1.9). Catalysed by enoyl-[acyl-carrier protein] reductase I: L2BAMS5_00105. Alternatively: Dodecanoyl-[acyl-carrier protein] + NADP+ <=> trans-Dodec-2-enoyl-[acp] + NADPH + H+ (R04725, EC 1.3.1.10). Catalysed by enoyl-[acyl-carrier protein] reductase I: L2BAMS5_00105.
21) Dodecanoyl-[acyl-carrier protein] + Malonyl-[acyl-carrier protein] <=> 3-Oxotetradecanoyl-[acp]. Dodecanoyl-[acyl-carrier protein] + Malonyl-[acyl-carrier protein] <=> 3-Oxotetradecanoyl-[acp] + CO2 + Acyl-carrier protein (R04726, EC 2.3.1.179). Catalysed by 3-oxoacyl-[acyl-carrier-protein] synthase II: L2BAMS5_00819.
22) 3-Oxotetradecanoyl-[acp] <=> (3R)-3-Hydroxytetradecanoyl-[acyl-carrier protein]. (3R)-3-Hydroxytetradecanoyl-[acyl-carrier protein] + NADP+ <=> 3-Oxotetradecanoyl-[acp] + NADPH + H+ (R04566, EC 1.1.1.100). Catalysed by 3-oxoacyl-[acyl-carrier protein] reductase: L2BAMS5_00243.
23) (3R)-3-Hydroxytetradecanoyl-[acyl-carrier protein] <=> trans-Tetradec-2-enoyl-[acp]. (3R)-3-Hydroxytetradecanoyl-[acyl-carrier protein] <=> trans-Tetradec-2-enoyl-[acp] + H2O (R04568, EC 4.2.1.59). Catalysed by 3-hydroxyacyl-[acyl-carrier-protein] dehydratase: L2BAMS5_00559.
24) trans-Tetradec-2-enoyl-[acp] <=> Tetradecanoyl-[acp]. Tetradecanoyl-[acp] + NAD+ <=> trans-Tetradec-2-enoyl-[acp] + NADH + H+ (R04966, EC 1.3.1.9). Catalysed by enoyl-[acyl-carrier protein] reductase I: L2BAMS5_00105. Alternatively: Tetradecanoyl-[acp] + NADP+ <=> trans-Tetradec-2-enoyl-[acp] + NADPH + H+ (R04967, EC 1.3.1.10). Catalysed by enoyl-[acyl-carrier protein] reductase I: L2BAMS5_00105.
25) Tetradecanoyl-[acp] + Malonyl-[acyl-carrier protein] <=> 3-Oxohexadecanoyl-[acp]. Tetradecanoyl-[acp] + Malonyl-[acyl-carrier protein] <=> 3-Oxohexadecanoyl-[acp] + CO2 + Acyl-carrier protein (R04968, EC 2.3.1.179). Catalysed by 3-oxoacyl-[acyl-carrier-protein] synthase II: L2BAMS5_00819.
26) 3-Oxohexadecanoyl-[acp] <=> (3R)-3-Hydroxypalmitoyl-[acyl-carrier protein]. (3R)-3-Hydroxypalmitoyl-[acyl-carrier protein] + NADP+ <=> 3-Oxohexadecanoyl-[acp] + NADPH + H+ (R04543, EC 1.1.1.100). Catalysed by 3-oxoacyl-[acyl-carrier protein] reductase: L2BAMS5_00243.
27) (3R)-3-Hydroxypalmitoyl-[acyl-carrier protein] <=> trans-Hexadec-2-enoyl-[acp]. (3R)-3-Hydroxypalmitoyl-[acyl-carrier protein] <=> trans-Hexadec-2-enoyl-[acp] + H2O (R04544, EC 4.2.1.59). Catalysed by 3-hydroxyacyl-[acyl-carrier-protein] dehydratase: L2BAMS5_00559.
28) trans-Hexadec-2-enoyl-[acp] <=> Hexadecanoyl-[acp]. Hexadecanoyl-[acp] + NAD+ <=> trans-Hexadec-2-enoyl-[acp] + NADH + H+ (R04969, EC 1.3.1.9). Catalysed by enoyl-[acyl-carrier protein] reductase I: L2BAMS5_00105. Alternatively: Hexadecanoyl-[acp] + NADP+ <=> trans-Hexadec-2-enoyl-[acp] + NADPH + H+ (R04970, EC 1.3.1.10). Catalysed by enoyl-[acyl-carrier protein] reductase I: L2BAMS5_00105.

[Pentose phosphate pathway (Pentose phosphate cycle) (module M00004, complete in this genome)]
1) beta-D-Glucose 6-phosphate <=> D-Glucono-1,5-lactone 6-phosphate. beta-D-Glucose 6-phosphate + NADP+ <=> D-Glucono-1,5-lactone 6-phosphate + NADPH + H+ (R02736, EC 1.1.1.363, 1.1.1.49). Catalysed by glucose-6-phosphate 1-dehydrogenase: L2BAMS5_00187. Alternatively: beta-D-Glucose 6-phosphate + NAD+ <=> D-Glucono-1,5-lactone 6-phosphate + NADH + H+ (R10907, EC 1.1.1.363). Catalysed by glucose-6-phosphate 1-dehydrogenase: L2BAMS5_00187.
2) D-Glucono-1,5-lactone 6-phosphate <=> 6-Phospho-D-gluconate. D-Glucono-1,5-lactone 6-phosphate + H2O <=> 6-Phospho-D-gluconate (R02035, EC 3.1.1.31). Catalysed by 6-phosphogluconolactonase: L2BAMS5_00188.
3) 6-Phospho-D-gluconate <=> D-Ribulose 5-phosphate. 6-Phospho-D-gluconate + NADP+ <=> D-Ribulose 5-phosphate + CO2 + NADPH + H+ (R01528, EC 1.1.1.44). Catalysed by 6-phosphogluconate dehydrogenase: L2BAMS5_00066. Alternatively: 6-Phospho-D-gluconate + NAD+ <=> D-Ribulose 5-phosphate + CO2 + NADH + H+ (R10221, EC 1.1.1.343). Catalysed by 6-phosphogluconate dehydrogenase: L2BAMS5_00066.
4) D-Ribulose 5-phosphate <=> D-Xylulose 5-phosphate (R01529, EC 5.1.3.1). Catalysed by ribulose-phosphate 3-epimerase: L2BAMS5_00123.
5) From the product of step 3: D-Ribulose 5-phosphate <=> D-Ribose 5-phosphate. D-Ribose 5-phosphate <=> D-Ribulose 5-phosphate (R01056, EC 5.3.1.6). Catalysed by ribose 5-phosphate isomerase A: L2BAMS5_00217.
6) D-Ribose 5-phosphate + D-Xylulose 5-phosphate <=> Sedoheptulose 7-phosphate + D-Glyceraldehyde 3-phosphate. Sedoheptulose 7-phosphate + D-Glyceraldehyde 3-phosphate <=> D-Ribose 5-phosphate + D-Xylulose 5-phosphate (R01641, EC 2.2.1.1). Catalysed by transketolase: L2BAMS5_00798.
7) Sedoheptulose 7-phosphate + D-Glyceraldehyde 3-phosphate <=> D-Erythrose 4-phosphate + D-Fructose 6-phosphate (R08575, EC 2.2.1.2). Catalysed by transaldolase: L2BAMS5_00319.
8) D-Erythrose 4-phosphate + D-Xylulose 5-phosphate <=> D-Fructose 6-phosphate + D-Glyceraldehyde 3-phosphate. D-Fructose 6-phosphate + D-Glyceraldehyde 3-phosphate <=> D-Erythrose 4-phosphate + D-Xylulose 5-phosphate (R01067, EC 2.2.1.1). Catalysed by transketolase: L2BAMS5_00798.
9) D-Fructose 6-phosphate <=> alpha-D-Glucose 6-phosphate. alpha-D-Glucose 6-phosphate <=> D-Fructose 6-phosphate (R13199, EC 5.3.1.9). Catalysed by glucose-6-phosphate isomerase: L2BAMS5_00392.
10) alpha-D-Glucose 6-phosphate <=> beta-D-Glucose 6-phosphate (R02739, EC 5.3.1.9). Catalysed by glucose-6-phosphate isomerase: L2BAMS5_00392.

[Heme biosynthesis, plants and bacteria, glutamate => heme (module M00121, complete in this genome)]
1) L-Glutamate <=> L-Glutamyl-tRNA(Glu). tRNA(Glu) + L-Glutamate + ATP <=> L-Glutamyl-tRNA(Glu) + Diphosphate + AMP (R05578, EC 6.1.1.17). Catalysed by glutamyl-tRNA synthetase: L2BAMS5_00465.
2) L-Glutamyl-tRNA(Glu) <=> (S)-4-Amino-5-oxopentanoate. L-Glutamyl-tRNA(Glu) + NADPH + H+ <=> (S)-4-Amino-5-oxopentanoate + tRNA(Glu) + NADP+ (R04109, EC 1.2.1.70). Catalysed by glutamyl-tRNA reductase: L2BAMS5_00697.
3) (S)-4-Amino-5-oxopentanoate <=> 5-Aminolevulinate. 5-Aminolevulinate <=> (S)-4-Amino-5-oxopentanoate (R02272, EC 5.4.3.8). Catalysed by glutamate-1-semialdehyde 2,1-aminomutase: L2BAMS5_00214.
4) 5-Aminolevulinate <=> Porphobilinogen. 2 5-Aminolevulinate <=> Porphobilinogen + 2 H2O (R00036, EC 4.2.1.24). Catalysed by porphobilinogen synthase: L2BAMS5_00665.
5) Porphobilinogen <=> Hydroxymethylbilane. 4 Porphobilinogen + H2O <=> Hydroxymethylbilane + 4 Ammonia (R00084, EC 2.5.1.61). Catalysed by hydroxymethylbilane synthase: L2BAMS5_00305.
6) Hydroxymethylbilane <=> Uroporphyrinogen III. Hydroxymethylbilane <=> Uroporphyrinogen III + H2O (R03165, EC 4.2.1.75). Catalysed by uroporphyrinogen-III synthase: L2BAMS5_00452.
7) Uroporphyrinogen III <=> Coproporphyrinogen III. Uroporphyrinogen III <=> Coproporphyrinogen III + 4 CO2 (R03197, EC 4.1.1.37). Catalysed by uroporphyrinogen decarboxylase: L2BAMS5_00792.
8) Coproporphyrinogen III <=> Protoporphyrinogen IX. Coproporphyrinogen III + 2 S-Adenosyl-L-methionine <=> Protoporphyrinogen IX + 2 CO2 + 2 L-Methionine + 2 5'-Deoxyadenosine (R06895, EC 1.3.98.3). Catalysed by oxygen-independent coproporphyrinogen III oxidase: L2BAMS5_00791.
9) Protoporphyrinogen IX <=> Protoporphyrin. Protoporphyrinogen IX + 3 Oxygen <=> Protoporphyrin + 3 Hydrogen peroxide (R03222, EC 1.3.3.4). Catalysed by protoporphyrinogen/coproporphyrinogen III oxidase: L2BAMS5_00790.
10) Protoporphyrin <=> Heme. Protoporphyrin + Fe2+ <=> Heme + 2 H+ (R00310, EC 4.98.1.1). Catalysed by protoporphyrin/coproporphyrin ferrochelatase: L2BAMS5_00510.

[Tetrahydrofolate biosynthesis, mediated by ribA and trpF, GTP => THF (module M00840, complete in this genome)]
1) GTP <=> 2,5-Diamino-6-(5-phospho-D-ribosylamino)pyrimidin-4(3H)-one. GTP + 4 H2O <=> Formate + 2,5-Diamino-6-(5-phospho-D-ribosylamino)pyrimidin-4(3H)-one + 2 Orthophosphate (R00425, EC 3.5.4.25). Catalysed by 3,4-dihydroxy 2-butanone 4-phosphate synthase / GTP cyclohydrolase II: L2BAMS5_00772.
2) 2,5-Diamino-6-(5-phospho-D-ribosylamino)pyrimidin-4(3H)-one <=> Dihydroneopterin phosphate. 2,5-Diamino-6-(5-phospho-D-ribosylamino)pyrimidin-4(3H)-one <=> Dihydroneopterin phosphate + H2O (R11072, EC 4.2.1.160). Catalysed by 2,5-diamino-6-(5-phospho-D-ribosylamino)pyrimidin-4(3H)-one isomerase/dehydratase: L2BAMS5_00337.
3) Dihydroneopterin phosphate <=> 7,8-Dihydroneopterin. Reaction R04621. No gene is listed for this step.
4) 7,8-Dihydroneopterin <=> 6-(Hydroxymethyl)-7,8-dihydropterin. 7,8-Dihydroneopterin <=> Glycolaldehyde + 6-(Hydroxymethyl)-7,8-dihydropterin (R03504, EC 4.1.2.25). Catalysed by 7,8-dihydroneopterin aldolase/epimerase/oxygenase: L2BAMS5_00645.
5) 6-(Hydroxymethyl)-7,8-dihydropterin <=> 6-Hydroxymethyl-7,8-dihydropterin diphosphate. ATP + 6-(Hydroxymethyl)-7,8-dihydropterin <=> AMP + 6-Hydroxymethyl-7,8-dihydropterin diphosphate (R03503, EC 2.7.6.3). Catalysed by 2-amino-4-hydroxy-6-hydroxymethyldihydropteridine diphosphokinase / dihydropteroate synthase: L2BAMS5_00644.
6) From the product of step 4: 6-(Hydroxymethyl)-7,8-dihydropterin <=> Dihydropteroate. 6-(Hydroxymethyl)-7,8-dihydropterin + 4-Aminobenzoate <=> Dihydropteroate + H2O (R03066, EC 2.5.1.15). Catalysed by 2-amino-4-hydroxy-6-hydroxymethyldihydropteridine diphosphokinase / dihydropteroate synthase: L2BAMS5_00644.
7) From the product of step 5: 6-Hydroxymethyl-7,8-dihydropterin diphosphate <=> Dihydropteroate. 6-Hydroxymethyl-7,8-dihydropterin diphosphate + 4-Aminobenzoate <=> Diphosphate + Dihydropteroate (R03067, EC 2.5.1.15). Catalysed by 2-amino-4-hydroxy-6-hydroxymethyldihydropteridine diphosphokinase / dihydropteroate synthase: L2BAMS5_00644.
8) Dihydropteroate <=> Dihydrofolate. ATP + Dihydropteroate + L-Glutamate <=> ADP + Orthophosphate + Dihydrofolate (R02237, EC 6.3.2.12, 6.3.2.17). Catalysed by dihydrofolate synthase / folylpolyglutamate synthase: L2BAMS5_00642.
9) Dihydrofolate <=> Tetrahydrofolate. Tetrahydrofolate + NAD+ <=> Dihydrofolate + NADH + H+ (R00936, EC 1.5.1.3). Catalysed by dihydrofolate reductase: L2BAMS5_00643. Alternatively: Tetrahydrofolate + NADP+ <=> Dihydrofolate + NADPH + H+ (R00939, EC 1.5.1.3). Catalysed by dihydrofolate reductase: L2BAMS5_00643.

[Deoxyribonucleotide biosynthesis, ADP/GDP/CDP/UDP => dATP/dGTP/dCTP/dUTP (module M00053, complete in this genome)]
1) ADP <=> dADP. dADP + Thioredoxin disulfide + H2O <=> Thioredoxin + ADP (R02017, EC 1.17.4.1). Catalysed by ribonucleoside-diphosphate reductase alpha chain: L2BAMS5_00881; ribonucleoside-diphosphate reductase beta chain: L2BAMS5_00882.
2) dADP <=> dATP. ATP + dADP <=> ADP + dATP (R01137, EC 2.7.4.6). Catalysed by nucleoside-diphosphate kinase: L2BAMS5_00526.
3) New starting compound: GDP <=> dGDP. dGDP + Thioredoxin disulfide + H2O <=> GDP + Thioredoxin (R02019, EC 1.17.4.1). Catalysed by ribonucleoside-diphosphate reductase alpha chain: L2BAMS5_00881; ribonucleoside-diphosphate reductase beta chain: L2BAMS5_00882.
4) dGDP <=> dGTP. ATP + dGDP <=> ADP + dGTP (R01857, EC 2.7.4.6). Catalysed by nucleoside-diphosphate kinase: L2BAMS5_00526.
5) New starting compound: CDP <=> dCDP. dCDP + Thioredoxin disulfide + H2O <=> Thioredoxin + CDP (R02024, EC 1.17.4.1). Catalysed by ribonucleoside-diphosphate reductase alpha chain: L2BAMS5_00881; ribonucleoside-diphosphate reductase beta chain: L2BAMS5_00882.
6) dCDP <=> dCTP. ATP + dCDP <=> ADP + dCTP (R02326, EC 2.7.4.6). Catalysed by nucleoside-diphosphate kinase: L2BAMS5_00526.
7) New starting compound: UDP <=> dUDP. dUDP + Thioredoxin disulfide + H2O <=> Thioredoxin + UDP (R02018, EC 1.17.4.1). Catalysed by ribonucleoside-diphosphate reductase alpha chain: L2BAMS5_00881; ribonucleoside-diphosphate reductase beta chain: L2BAMS5_00882.
8) dUDP <=> dUTP. ATP + dUDP <=> ADP + dUTP (R02331, EC 2.7.4.6). Catalysed by nucleoside-diphosphate kinase: L2BAMS5_00526.

[Shikimate pathway, phosphoenolpyruvate + erythrose-4P => chorismate (module M00022, complete in this genome)]
1) Phosphoenolpyruvate + D-Erythrose 4-phosphate <=> 2-Dehydro-3-deoxy-D-arabino-heptonate 7-phosphate. Phosphoenolpyruvate + D-Erythrose 4-phosphate + H2O <=> 2-Dehydro-3-deoxy-D-arabino-heptonate 7-phosphate + Orthophosphate (R01826, EC 2.5.1.54). Catalysed by 3-deoxy-7-phosphoheptulonate synthase: L2BAMS5_00396.
2) 2-Dehydro-3-deoxy-D-arabino-heptonate 7-phosphate <=> 3-Dehydroquinate. 2-Dehydro-3-deoxy-D-arabino-heptonate 7-phosphate <=> 3-Dehydroquinate + Orthophosphate (R03083, EC 4.2.3.4). Catalysed by 3-dehydroquinate synthase: L2BAMS5_00383.
3) 3-Dehydroquinate <=> 3-Dehydroshikimate. 3-Dehydroquinate <=> 3-Dehydroshikimate + H2O (R03084, EC 4.2.1.10). Catalysed by 3-dehydroquinate dehydratase / shikimate dehydrogenase: L2BAMS5_00384.
4) 3-Dehydroshikimate <=> Shikimate. Shikimate + NADP+ <=> 3-Dehydroshikimate + NADPH + H+ (R02413, EC 1.1.1.25). Catalysed by 3-dehydroquinate dehydratase / shikimate dehydrogenase: L2BAMS5_00384.
5) Shikimate <=> Shikimate 3-phosphate. ATP + Shikimate <=> ADP + Shikimate 3-phosphate (R02412, EC 2.7.1.71). Catalysed by shikimate kinase: L2BAMS5_00381.
6) Shikimate 3-phosphate <=> 5-O-(1-Carboxyvinyl)-3-phosphoshikimate. Phosphoenolpyruvate + Shikimate 3-phosphate <=> Orthophosphate + 5-O-(1-Carboxyvinyl)-3-phosphoshikimate (R03460, EC 2.5.1.19). Catalysed by 3-phosphoshikimate 1-carboxyvinyltransferase: L2BAMS5_00380.
7) 5-O-(1-Carboxyvinyl)-3-phosphoshikimate <=> Chorismate. 5-O-(1-Carboxyvinyl)-3-phosphoshikimate <=> Chorismate + Orthophosphate (R01714, EC 4.2.3.5). Catalysed by chorismate synthase: L2BAMS5_00382.

[Glycolysis, core module involving three-carbon compounds (module M00002, complete in this genome)]
1) Glycerone phosphate <=> D-Glyceraldehyde 3-phosphate. D-Glyceraldehyde 3-phosphate <=> Glycerone phosphate (R01015, EC 5.3.1.1). Catalysed by triosephosphate isomerase (TIM): L2BAMS5_00338.
2) D-Glyceraldehyde 3-phosphate <=> 3-Phospho-D-glyceroyl phosphate. D-Glyceraldehyde 3-phosphate + Orthophosphate + NAD+ <=> 3-Phospho-D-glyceroyl phosphate + NADH + H+ (R01061, EC 1.2.1.12). Catalysed by glyceraldehyde 3-phosphate dehydrogenase (phosphorylating): L2BAMS5_00532.
3) 3-Phospho-D-glyceroyl phosphate <=> 3-Phospho-D-glycerate. ATP + 3-Phospho-D-glycerate <=> ADP + 3-Phospho-D-glyceroyl phosphate (R01512, EC 2.7.2.3). Catalysed by phosphoglycerate kinase: L2BAMS5_00733.
4) 3-Phospho-D-glycerate <=> 2-Phospho-D-glycerate. 2-Phospho-D-glycerate <=> 3-Phospho-D-glycerate (R01518, EC 5.4.2.11). Catalysed by 2,3-bisphosphoglycerate-dependent phosphoglycerate mutase: L2BAMS5_00763.
5) 2-Phospho-D-glycerate <=> Phosphoenolpyruvate. 2-Phospho-D-glycerate <=> Phosphoenolpyruvate + H2O (R00658, EC 4.2.1.11). Catalysed by enolase 1/2/3: L2BAMS5_00615.
6) Phosphoenolpyruvate <=> Pyruvate. ATP + Pyruvate <=> ADP + Phosphoenolpyruvate (R00200, EC 2.7.1.40). Catalysed by pyruvate kinase: L2BAMS5_00343.

[Pyrimidine ribonucleotide biosynthesis, UMP => UDP/UTP,CDP/CTP (module M00052, complete in this genome)]
1) UMP <=> UDP. ATP + UMP <=> ADP + UDP (R00158, EC 2.7.4.22). Catalysed by uridylate kinase: L2BAMS5_00716.
2) UDP <=> UTP. ATP + UDP <=> ADP + UTP (R00156, EC 2.7.4.6). Catalysed by nucleoside-diphosphate kinase: L2BAMS5_00526.
3) UTP <=> CTP. ATP + UTP + Ammonia <=> ADP + Orthophosphate + CTP (R00571, EC 6.3.4.2). Catalysed by CTP synthase: L2BAMS5_00185. Alternatively: ATP + UTP + L-Glutamine + H2O <=> ADP + Orthophosphate + CTP + L-Glutamate (R00573, EC 6.3.4.2). Catalysed by CTP synthase: L2BAMS5_00185.
4) CTP <=> CDP. ATP + CDP <=> ADP + CTP (R00570, EC 2.7.4.6). Catalysed by nucleoside-diphosphate kinase: L2BAMS5_00526.

[Citrate cycle, second carbon oxidation, 2-oxoglutarate => oxaloacetate (module M00011, complete in this genome)]
1) 2-Oxoglutarate + Enzyme N6-(lipoyl)lysine => [Dihydrolipoyllysine-residue succinyltransferase] S-succinyldihydrolipoyllysine. 2-Oxoglutarate + Thiamin diphosphate <=> 3-Carboxy-1-hydroxypropyl-ThPP + CO2 (R00621, EC 1.2.4.2). Catalysed by 2-oxoglutarate dehydrogenase E1 component: L2BAMS5_00056. Then: 3-Carboxy-1-hydroxypropyl-ThPP + Enzyme N6-(lipoyl)lysine <=> [Dihydrolipoyllysine-residue succinyltransferase] S-succinyldihydrolipoyllysine + Thiamin diphosphate (R03316, EC 1.2.4.2). Catalysed by 2-oxoglutarate dehydrogenase E1 component: L2BAMS5_00056. Alternatively: 2-Oxoglutarate + Enzyme N6-(lipoyl)lysine <=> [Dihydrolipoyllysine-residue succinyltransferase] S-succinyldihydrolipoyllysine + CO2 (R01700, EC 1.2.4.2). Catalysed by 2-oxoglutarate dehydrogenase E1 component: L2BAMS5_00056.
2) [Dihydrolipoyllysine-residue succinyltransferase] S-succinyldihydrolipoyllysine => Succinyl-CoA + Enzyme N6-(dihydrolipoyl)lysine. Succinyl-CoA + Enzyme N6-(dihydrolipoyl)lysine <=> CoA + [Dihydrolipoyllysine-residue succinyltransferase] S-succinyldihydrolipoyllysine (R02570, EC 2.3.1.61). Catalysed by 2-oxoglutarate dehydrogenase E2 component (dihydrolipoamide succinyltransferase): L2BAMS5_00057, L2BAMS5_00415.
3) Enzyme N6-(dihydrolipoyl)lysine <=> Enzyme N6-(lipoyl)lysine. Enzyme N6-(dihydrolipoyl)lysine + NAD+ <=> Enzyme N6-(lipoyl)lysine + NADH + H+ (R07618, EC 1.8.1.4). Catalysed by dihydrolipoyl dehydrogenase: L2BAMS5_00585.
4) Succinyl-CoA <=> Succinate. ATP + Succinate + CoA <=> ADP + Orthophosphate + Succinyl-CoA (R00405, EC 6.2.1.5). Catalysed by succinyl-CoA synthetase alpha subunit: L2BAMS5_00876; succinyl-CoA synthetase beta subunit: L2BAMS5_00875.
5) Succinate <=> Fumarate. Quinone + Succinate <=> Hydroquinone + Fumarate (R02164, EC 1.3.5.1). Catalysed by succinate dehydrogenase flavoprotein subunit: L2BAMS5_00620; succinate dehydrogenase iron-sulfur subunit: L2BAMS5_00619; succinate dehydrogenase cytochrome b subunit: L2BAMS5_00621.
6) Fumarate <=> (S)-Malate. (S)-Malate <=> Fumarate + H2O (R01082, EC 4.2.1.2). Catalysed by fumarate hydratase, class II: L2BAMS5_00913.
7) (S)-Malate <=> Oxaloacetate. (S)-Malate + NAD+ <=> Oxaloacetate + NADH + H+ (R00342, EC 1.1.1.37). Catalysed by malate dehydrogenase: L2BAMS5_00390.

[Fatty acid biosynthesis, initiation (module M00082, complete in this genome)]
1) Acetyl-CoA <=> Malonyl-CoA. ATP + Acetyl-CoA + HCO3- <=> ADP + Orthophosphate + Malonyl-CoA (R00742, EC 6.4.1.2). Catalysed by acetyl-CoA carboxylase, biotin carboxylase subunit: L2BAMS5_00126; acetyl-CoA carboxylase carboxyl transferase subunit alpha: L2BAMS5_00271; acetyl-CoA carboxylase carboxyl transferase subunit beta: L2BAMS5_00299; acetyl-CoA carboxylase biotin carboxyl carrier protein: L2BAMS5_00125.
2) Malonyl-CoA <=> Malonyl-[acyl-carrier protein]. Malonyl-CoA + Acyl-carrier protein <=> CoA + Malonyl-[acyl-carrier protein] (R01626, EC 2.3.1.39). Catalysed by [acyl-carrier-protein] S-malonyltransferase: L2BAMS5_00244.
3) From the substrate of step 1: Acetyl-CoA <=> Acetyl-[acyl-carrier protein]. Reaction R01624. No gene is listed for this step.
4) Acetyl-[acyl-carrier protein] + Malonyl-[acyl-carrier protein] <=> Acetoacetyl-[acp]. Reaction R04355 (L2BAMS5_00819), as in step 1 of module M00083.
  Alternative to steps 3-4: Acetyl-CoA + Malonyl-[acyl-carrier protein] <=> Acetoacetyl-[acp]. Acetyl-CoA + Malonyl-[acyl-carrier protein] <=> Acetoacetyl-[acp] + CoA + CO2 (R10707, EC 2.3.1.180). Catalysed by 3-oxoacyl-[acyl-carrier-protein] synthase III: L2BAMS5_00245.

[UDP-GlcNAc biosynthesis, prokaryotes, Fru-6P => UDP-GlcNAc (module M00909, complete in this genome)]
1) D-Fructose 6-phosphate <=> D-Glucosamine 6-phosphate. L-Glutamine + D-Fructose 6-phosphate <=> L-Glutamate + D-Glucosamine 6-phosphate (R00768, EC 2.6.1.16). Catalysed by glutamine---fructose-6-phosphate transaminase (isomerizing): L2BAMS5_00869.
2) D-Glucosamine 6-phosphate <=> alpha-D-Glucosamine 1-phosphate. alpha-D-Glucosamine 1-phosphate <=> D-Glucosamine 6-phosphate (R02060, EC 5.4.2.10). Catalysed by phosphoglucosamine mutase: L2BAMS5_00868.
3) alpha-D-Glucosamine 1-phosphate <=> N-Acetyl-alpha-D-glucosamine 1-phosphate. Acetyl-CoA + alpha-D-Glucosamine 1-phosphate <=> CoA + N-Acetyl-alpha-D-glucosamine 1-phosphate (R05332, EC 2.3.1.157). Catalysed by glucosamine-1-phosphate N-acetyltransferase: L2BAMS5_00660.
4) N-Acetyl-alpha-D-glucosamine 1-phosphate <=> UDP-N-acetyl-alpha-D-glucosamine. UTP + N-Acetyl-alpha-D-glucosamine 1-phosphate <=> Diphosphate + UDP-N-acetyl-alpha-D-glucosamine (R00416, EC 2.7.7.23). Catalysed by UDP-N-acetylglucosamine/UDP-N-acetylgalactosamine diphosphorylase: L2BAMS5_00756.

[Phosphatidylethanolamine (PE) biosynthesis, PA => PS => PE (module M00093, complete in this genome)]
1) Phosphatidate <=> CDP-diacylglycerol. CTP + Phosphatidate <=> Diphosphate + CDP-diacylglycerol (R01799, EC 2.7.7.41). Catalysed by phosphatidate cytidylyltransferase: L2BAMS5_00471.
2) CDP-diacylglycerol <=> Phosphatidylserine. CDP-diacylglycerol + L-Serine <=> CMP + Phosphatidylserine (R01800, EC 2.7.8.8). Catalysed by CDP-diacylglycerol---serine O-phosphatidyltransferase: L2BAMS5_00880.
3) Phosphatidylserine <=> Phosphatidylethanolamine. Phosphatidylserine <=> Phosphatidylethanolamine + CO2 (R02055, EC 4.1.1.65). Catalysed by phosphatidylserine decarboxylase: L2BAMS5_00739.

[Glycogen biosynthesis, glucose-1P => glycogen/starch (module M00854, complete in this genome)]
1) D-Glucose 1-phosphate <=> UDP-glucose. Reaction R00289. No gene is listed for this step.
2) UDP-glucose <=> Amylose. Reaction R00292. No gene is listed for this step.
3) From the substrate of step 1: D-Glucose 1-phosphate <=> ADP-glucose. ATP + D-Glucose 1-phosphate <=> Diphosphate + ADP-glucose (R00948, EC 2.7.7.27). Catalysed by glucose-1-phosphate adenylyltransferase: L2BAMS5_00514.
4) ADP-glucose <=> Amylose. ADP-glucose + Amylose <=> ADP + Amylose (R02421, EC 2.4.1.21). Catalysed by starch synthase: L2BAMS5_00847.
5) Amylose <=> Starch (R02110, EC 2.4.1.18). Catalysed by 1,4-alpha-glucan branching enzyme: L2BAMS5_00926.

[Reductive pentose phosphate cycle (Calvin cycle) (module M00165, partly present)]
1) CO2 + D-Ribulose 1,5-bisphosphate <=> 3-Phospho-D-glycerate. Reaction R00024. No gene is listed for this step.
2) 3-Phospho-D-glycerate <=> 3-Phospho-D-glyceroyl phosphate. Reaction R01512 (L2BAMS5_00733), as in step 3 of module M00002.
3) 3-Phospho-D-glyceroyl phosphate <=> D-Glyceraldehyde 3-phosphate. Reaction R01061 (L2BAMS5_00532), as in step 2 of module M00002.
4) D-Glyceraldehyde 3-phosphate <=> Glycerone phosphate. Reaction R01015 (L2BAMS5_00338), as in step 1 of module M00002.
5) D-Glyceraldehyde 3-phosphate + Glycerone phosphate <=> D-Fructose 1,6-bisphosphate. D-Fructose 1,6-bisphosphate <=> Glycerone phosphate + D-Glyceraldehyde 3-phosphate (R01068, EC 4.1.2.13). Catalysed by fructose-bisphosphate aldolase, class I: L2BAMS5_00219.
6) D-Fructose 1,6-bisphosphate <=> D-Fructose 6-phosphate. Reaction R00762. No gene is listed for this step.
7) D-Fructose 6-phosphate + D-Glyceraldehyde 3-phosphate <=> D-Erythrose 4-phosphate + D-Xylulose 5-phosphate. Reaction R01067 (L2BAMS5_00798), as in step 8 of module M00004.
8) D-Erythrose 4-phosphate + Glycerone phosphate <=> Sedoheptulose 1,7-bisphosphate. Sedoheptulose 1,7-bisphosphate <=> Glycerone phosphate + D-Erythrose 4-phosphate (R01829, EC 4.1.2.13). Catalysed by fructose-bisphosphate aldolase, class I: L2BAMS5_00219.
9) From the product of step 7: D-Erythrose 4-phosphate + D-Fructose 6-phosphate <=> Sedoheptulose 7-phosphate + D-Glyceraldehyde 3-phosphate. Reaction R08575 (L2BAMS5_00319), as in step 7 of module M00004.
10) From the product of step 8: Sedoheptulose 1,7-bisphosphate <=> Sedoheptulose 7-phosphate. Reaction R01845. No gene is listed for this step.
11) Sedoheptulose 7-phosphate + D-Glyceraldehyde 3-phosphate <=> D-Ribose 5-phosphate + D-Xylulose 5-phosphate. Reaction R01641 (L2BAMS5_00798), as in step 6 of module M00004.
12) D-Ribose 5-phosphate <=> D-Ribulose 5-phosphate. Reaction R01056 (L2BAMS5_00217), as in step 5 of module M00004.
13) From the product of step 11: D-Xylulose 5-phosphate <=> D-Ribulose 5-phosphate. Reaction R01529 (L2BAMS5_00123), as in step 4 of module M00004.
